A KEGG organism pathway
Organism: Flavobacterium agricola (Prokaryotes > Bacteria > Bacteroidota > Flavobacterium)
The steps and any description are KEGG's general ones. This genome's genes are matched to them by orthology.
Only part of this genome's gene assignments is listed here. (part 2 of 2)

[Further reactions]
- Indoleglycerol phosphate <=> Indole. Indoleglycerol phosphate <=> Indole + D-Glyceraldehyde 3-phosphate (R02340, EC 4.2.1.20). Catalysed by tryptophan synthase alpha chain: trpA; tryptophan synthase beta chain: trpB.
- L-Methionine <=> S-Adenosyl-L-methionine. Orthophosphate + Diphosphate + S-Adenosyl-L-methionine <=> ATP + L-Methionine + H2O (R00177, EC 2.5.1.6). Catalysed by S-adenosylmethionine synthetase: metK (K5I29_13150).
- ADP-glucose <=> Amylose. ADP-glucose + Amylose <=> ADP + Amylose (R02421, EC 2.4.1.21). Catalysed by starch synthase: K5I29_11985.
- L-Serine <=> O-Acetyl-L-serine. L-Serine + Acetyl-CoA <=> O-Acetyl-L-serine + CoA (R00586, EC 2.3.1.30). Catalysed by serine O-acetyltransferase: K5I29_01025.
- alpha-Carotene <=> Zeinoxanthin. alpha-Carotene + 2 Reduced ferredoxin + H+ + Oxygen <=> Zeinoxanthin + 2 Oxidized ferredoxin + H2O (R07530, EC 1.14.15.24). Catalysed by beta-carotene 3-hydroxylase: K5I29_06220.
- Canthaxanthin <=> Phoenicoxanthin. Canthaxanthin + 2 Reduced ferredoxin + H+ + Oxygen <=> Phoenicoxanthin + 2 Oxidized ferredoxin + H2O (R07568, EC 1.14.15.24). Catalysed by beta-carotene 3-hydroxylase: K5I29_06220.
- Phoenicoxanthin <=> Astaxanthin. Phoenicoxanthin + 2 Reduced ferredoxin + H+ + Oxygen <=> Astaxanthin + 2 Oxidized ferredoxin + H2O (R07572, EC 1.14.15.24). Catalysed by beta-carotene 3-hydroxylase: K5I29_06220.
- L-Ornithine <=> D-Ornithine (R00672, EC 5.1.1.12). Catalysed by ornithine racemase: K5I29_05755.
- L-Arogenate <=> L-Phenylalanine. L-Arogenate <=> L-Phenylalanine + H2O + CO2 (R00691, EC 4.2.1.51). Catalysed by prephenate dehydratase: K5I29_08715.
- trans,trans-Farnesyl diphosphate <=> di-trans,poly-cis-Undecaprenyl diphosphate. trans,trans-Farnesyl diphosphate + 8 Isopentenyl diphosphate <=> di-trans,poly-cis-Undecaprenyl diphosphate + 8 Diphosphate (R06447, EC 2.5.1.31). Catalysed by undecaprenyl diphosphate synthase: K5I29_09460.
- trans,trans-Farnesyl diphosphate <=> all-trans-Octaprenyl diphosphate. trans,trans-Farnesyl diphosphate + 5 Isopentenyl diphosphate <=> all-trans-Octaprenyl diphosphate + 5 Diphosphate (R09248, EC 2.5.1.90). Catalysed by octaprenyl-diphosphate synthase: K5I29_08995.
- Acyl-carrier protein + Malonyl-CoA <=> Malonyl-[acyl-carrier protein]. Malonyl-CoA + Acyl-carrier protein <=> CoA + Malonyl-[acyl-carrier protein] (R01626, EC 2.3.1.39). Catalysed by [acyl-carrier-protein] S-malonyltransferase: fabD (K5I29_09785).
- Acetyl-CoA <=> Malonyl-CoA. ATP + Acetyl-CoA + HCO3- <=> ADP + Orthophosphate + Malonyl-CoA (R00742, EC 6.4.1.2). Catalysed by acetyl-CoA carboxylase, biotin carboxylase subunit: K5I29_07745, accC (K5I29_12170); acetyl-CoA carboxylase carboxyl transferase subunit alpha: K5I29_07775; acetyl-CoA carboxylase carboxyl transferase subunit beta: accD (K5I29_13045); acetyl-CoA carboxylase biotin carboxyl carrier protein: accB (K5I29_12165).
- Acetate <=> Acetyl-CoA. ATP + Acetate + CoA <=> AMP + Diphosphate + Acetyl-CoA (R00235, EC 6.2.1.1). Catalysed by acetyl-CoA synthetase: acs (K5I29_03955).
- Propanoyl-CoA + Acetyl-CoA <=> 2-Methylacetoacetyl-CoA. Propanoyl-CoA + Acetyl-CoA <=> CoA + 2-Methylacetoacetyl-CoA (R00927, EC 2.3.1.16). Catalysed by acetyl-CoA acyltransferase: K5I29_03750.
- Malonyl-CoA <=> Dodecanoyl-[acyl-carrier protein]. Malonyl-CoA + Acetyl-CoA <=> Dodecanoyl-[acyl-carrier protein] (R11671). Catalysed by 3-oxoacyl-[acyl-carrier protein] reductase: fabG (K5I29_03695), fabG (K5I29_11010); [acyl-carrier-protein] S-malonyltransferase: fabD.
- L-Aspartate <=> Oxaloacetate. L-Aspartate + 2-Oxoglutarate <=> Oxaloacetate + L-Glutamate (R00355, EC 2.6.1.1). Catalysed by aspartate aminotransferase: K5I29_09215.
- Oxaloacetate <=> Phosphoenolpyruvate. ATP + Oxaloacetate <=> ADP + Phosphoenolpyruvate + CO2 (R00341, EC 4.1.1.49). Catalysed by phosphoenolpyruvate carboxykinase (ATP): pckA (K5I29_12620).
- Pyruvate <=> Phosphoenolpyruvate. ATP + Pyruvate <=> ADP + Phosphoenolpyruvate (R00200, EC 2.7.1.40). Catalysed by pyruvate kinase: pyk (K5I29_10235).
- Pyruvate <=> Acetyl-CoA. Pyruvate + CoA + NAD+ <=> Acetyl-CoA + CO2 + NADH + H+ (R00209, EC 1.2.1.104). Catalysed by pyruvate dehydrogenase E1 component subunit alpha: pdhA (K5I29_00545); pyruvate dehydrogenase E1 component subunit beta: K5I29_13105; dihydrolipoyl dehydrogenase: lpdA; pyruvate dehydrogenase E2 component (dihydrolipoyllysine-residue acetyltransferase): K5I29_00550.
- L-Tyrosine <=> 3-(4-Hydroxyphenyl)pyruvate. L-Tyrosine + 2-Oxoglutarate <=> 3-(4-Hydroxyphenyl)pyruvate + L-Glutamate (R00734, EC 2.6.1.1, 2.6.1.9). Catalysed by aspartate aminotransferase: K5I29_09215; histidinol-phosphate aminotransferase: hisC.
- Dimethylallyl diphosphate <=> tRNA containing 6-isopentenyladenosine. Dimethylallyl diphosphate + tRNA adenine <=> Diphosphate + tRNA containing 6-isopentenyladenosine (R01122, EC 2.5.1.75). Catalysed by tRNA dimethylallyltransferase: miaA (K5I29_02765).
- L-Valine <=> 3-Methyl-2-oxobutanoic acid. L-Valine + H2O + NAD+ <=> 3-Methyl-2-oxobutanoic acid + Ammonia + NADH + H+ (R01434, EC 1.4.1.9). Catalysed by leucine dehydrogenase: K5I29_07285.
- L-Isoleucine <=> (S)-3-Methyl-2-oxopentanoic acid. L-Isoleucine + NAD+ + H2O <=> (S)-3-Methyl-2-oxopentanoic acid + Ammonia + NADH + H+ (R02196, EC 1.4.1.9). Catalysed by leucine dehydrogenase: K5I29_07285.
- 2-Oxoglutarate <=> Succinyl-CoA. 2-Oxoglutarate + CoA + NAD+ <=> Succinyl-CoA + CO2 + NADH + H+ (R08549, EC 1.2.1.105). Catalysed by 2-oxoglutarate dehydrogenase E1 component: K5I29_12465; dihydrolipoyl dehydrogenase: lpdA; 2-oxoglutarate dehydrogenase E2 component (dihydrolipoamide succinyltransferase): K5I29_07500, odhB (K5I29_12470).
- N-Acetyl-L-glutamate <=> N-Acetyl-L-glutamate 5-phosphate. ATP + N-Acetyl-L-glutamate <=> ADP + N-Acetyl-L-glutamate 5-phosphate (R02649, EC 2.7.2.8). Catalysed by acetylglutamate kinase: argB (K5I29_06815).
- Uroporphyrinogen I <=> Coproporphyrinogen I. Uroporphyrinogen I <=> Coproporphyrinogen I + 4 CO2 (R04972, EC 4.1.1.37). Catalysed by uroporphyrinogen decarboxylase: hemE.
- Heme <=> Heme O. Heme + H2O + trans,trans-Farnesyl diphosphate <=> Heme O + Diphosphate (R07411, EC 2.5.1.141). Catalysed by heme o synthase: cyoE (K5I29_09560).
- Heme O <=> Heme A. Heme O + H2O + 2 Acceptor <=> Heme A + 2 Reduced acceptor (R07412, EC 1.17.99.9). Catalysed by heme a synthase: K5I29_07130.
- 3-Phospho-D-glycerate <=> 3-Phosphonooxypyruvate. 3-Phospho-D-glycerate + NAD+ <=> 3-Phosphonooxypyruvate + NADH + H+ (R01513, EC 1.1.1.95). Catalysed by D-3-phosphoglycerate dehydrogenase / 2-oxoglutarate reductase: K5I29_04945, K5I29_08080, K5I29_11930.
- L-Serine <=> Pyruvate. L-Serine <=> Pyruvate + Ammonia (R00220, EC 4.3.1.17). Catalysed by L-serine dehydratase: K5I29_05480.
- O-Phospho-L-serine <=> 3-Phosphonooxypyruvate. O-Phospho-L-serine + 2-Oxoglutarate <=> 3-Phosphonooxypyruvate + L-Glutamate (R04173, EC 2.6.1.52). Catalysed by phosphoserine aminotransferase: serC (K5I29_04940).
- L-Serine <=> L-Cysteine. L-Serine + Hydrogen sulfide <=> L-Cysteine + H2O (R00891, EC 4.2.1.22). Catalysed by cystathionine beta-synthase: K5I29_02735, K5I29_08360.
- L-Serine <=> L-Cystathionine. L-Serine + L-Homocysteine <=> L-Cystathionine + H2O (R01290, EC 4.2.1.22). Catalysed by cystathionine beta-synthase: K5I29_02735, K5I29_08360.
- L-Homocysteine <=> L-Methionine. 5-Methyltetrahydrofolate + L-Homocysteine <=> Tetrahydrofolate + L-Methionine (R00946, EC 2.1.1.13). Catalysed by 5-methyltetrahydrofolate--homocysteine methyltransferase: metH (K5I29_13175).
- 2-Oxo-5-methylthiopentanoic acid <=> Homomethionine. 2-Oxo-5-methylthiopentanoic acid + L-Amino acid <=> Homomethionine + 2-Oxo acid (R08622, EC 2.6.1.-). Catalysed by branched-chain amino acid aminotransferase: K5I29_04425, K5I29_07710.
- 2-Phospho-D-glycerate <=> Phosphoenolpyruvate. 2-Phospho-D-glycerate <=> Phosphoenolpyruvate + H2O (R00658, EC 4.2.1.11). Catalysed by enolase 1/2/3: eno (K5I29_00210).
- 2-Phospho-D-glycerate <=> 3-Phospho-D-glycerate (R01518, EC 5.4.2.12). Catalysed by 2,3-bisphosphoglycerate-independent phosphoglycerate mutase: gpmI (K5I29_09070).
- Ammonia <=> L-Glutamine. L-Glutamine + H2O <=> L-Glutamate + Ammonia (R00256, EC 3.5.1.2, 6.3.5.5). Catalysed by glutaminase: glsA (K5I29_05735), glsA (K5I29_06060); carbamoyl-phosphate synthase large subunit: carB; carbamoyl-phosphate synthase small subunit: carA.
- L-Proline <=> (S)-1-Pyrroline-5-carboxylate. L-Proline + Quinone <=> (S)-1-Pyrroline-5-carboxylate + Hydroquinone (R01253, EC 1.5.5.2). Catalysed by proline dehydrogenase: K5I29_05300.
- CDP-diacylglycerol <=> Phosphatidylserine. CDP-diacylglycerol + L-Serine <=> CMP + Phosphatidylserine (R01800, EC 2.7.8.8). Catalysed by CDP-diacylglycerol---serine O-phosphatidyltransferase: K5I29_08015.
- Phosphatidylserine <=> Phosphatidylethanolamine. Phosphatidylserine <=> Phosphatidylethanolamine + CO2 (R02055, EC 4.1.1.65). Catalysed by phosphatidylserine decarboxylase: K5I29_02635.
- Phosphatidate <=> CDP-diacylglycerol. CTP + Phosphatidate <=> Diphosphate + CDP-diacylglycerol (R01799, EC 2.7.7.41). Catalysed by phosphatidate cytidylyltransferase: K5I29_02630.
- Phosphatidate <=> 1-Acyl-sn-glycerol 3-phosphate. Phosphatidate + CoA <=> 1-Acyl-sn-glycerol 3-phosphate + Acyl-CoA (R02241, EC 2.3.1.51). Catalysed by 1-acyl-sn-glycerol-3-phosphate acyltransferase: K5I29_11770.
- ADP <=> ATP. ATP + NDP <=> ADP + Nucleoside triphosphate (R00331, EC 2.7.4.6). Catalysed by nucleoside-diphosphate kinase: K5I29_07585.
- L-Ornithine <=> L-Glutamate 5-semialdehyde. L-Ornithine + 2-Oxoglutarate <=> L-Glutamate 5-semialdehyde + L-Glutamate (R00667, EC 2.6.1.13). Catalysed by ornithine--oxo-acid transaminase: rocD (K5I29_01840).
- N-Acetyl-L-glutamate 5-semialdehyde <=> N-Acetyl-L-glutamate 5-phosphate. N-Acetyl-L-glutamate 5-semialdehyde + Orthophosphate + NADP+ <=> N-Acetyl-L-glutamate 5-phosphate + NADPH + H+ (R03443, EC 1.2.1.38). Catalysed by N-acetyl-gamma-glutamyl-phosphate reductase: argC (K5I29_06800).
- sn-Glycerol 3-phosphate <=> Glycerone phosphate. sn-Glycerol 3-phosphate + NAD+ <=> Glycerone phosphate + NADH + H+ (R00842, EC 1.1.1.94). Catalysed by glycerol-3-phosphate dehydrogenase (NAD(P)+): K5I29_11365.
- sn-Glycerol 3-phosphate <=> Glycerone phosphate. sn-Glycerol 3-phosphate + NADP+ <=> Glycerone phosphate + NADPH + H+ (R00844, EC 1.1.1.94). Catalysed by glycerol-3-phosphate dehydrogenase (NAD(P)+): K5I29_11365.
- sn-Glycerol 3-phosphate <=> Glycerone phosphate. sn-Glycerol 3-phosphate + FAD <=> Glycerone phosphate + FADH2 (R00848, EC 1.1.5.3). Catalysed by glycerol-3-phosphate dehydrogenase: K5I29_04375.
- D-Ribulose 5-phosphate <=> D-Xylulose 5-phosphate (R01529, EC 5.1.3.1). Catalysed by ribulose-phosphate 3-epimerase: rpe (K5I29_08855).
- 2-Polyprenyl-6-methoxy-1,4-benzoquinone <=> 2-Polyprenyl-3-methyl-6-methoxy-1,4-benzoquinone. 2-Polyprenyl-6-methoxy-1,4-benzoquinone + S-Adenosyl-L-methionine <=> 2-Polyprenyl-3-methyl-6-methoxy-1,4-benzoquinone + S-Adenosyl-L-homocysteine (R08774). Catalysed by demethylmenaquinone methyltransferase / 2-methoxy-6-polyprenyl-1,4-benzoquinol methylase: ubiE.
- D-Fructose 6-phosphate <=> D-Fructose 1,6-bisphosphate. ATP + D-Fructose 6-phosphate <=> ADP + D-Fructose 1,6-bisphosphate (R00756, EC 2.7.1.11). Catalysed by 6-phosphofructokinase 1: pfkA (K5I29_03820).
- D-Fructose 1,6-bisphosphate <=> Glycerone phosphate + D-Glyceraldehyde 3-phosphate (R01068, EC 4.1.2.13). Catalysed by fructose-bisphosphate aldolase, class II: fbaA (K5I29_13050).
- D-Glyceraldehyde 3-phosphate <=> Glycerone phosphate (R01015, EC 5.3.1.1). Catalysed by triosephosphate isomerase (TIM): tpiA (K5I29_04600).
- D-Glyceraldehyde 3-phosphate <=> 3-Phospho-D-glyceroyl phosphate. D-Glyceraldehyde 3-phosphate + Orthophosphate + NAD+ <=> 3-Phospho-D-glyceroyl phosphate + NADH + H+ (R01061, EC 1.2.1.12). Catalysed by glyceraldehyde 3-phosphate dehydrogenase (phosphorylating): K5I29_00260, gap (K5I29_01630), gap (K5I29_03825).
- D-Glyceraldehyde 3-phosphate + D-Fructose 6-phosphate <=> D-Erythrose 4-phosphate + D-Xylulose 5-phosphate. D-Fructose 6-phosphate + D-Glyceraldehyde 3-phosphate <=> D-Erythrose 4-phosphate + D-Xylulose 5-phosphate (R01067, EC 2.2.1.1). Catalysed by transketolase: K5I29_07830, K5I29_07835.
- D-Glyceraldehyde 3-phosphate + Sedoheptulose 7-phosphate <=> D-Xylulose 5-phosphate + D-Ribose 5-phosphate. Sedoheptulose 7-phosphate + D-Glyceraldehyde 3-phosphate <=> D-Ribose 5-phosphate + D-Xylulose 5-phosphate (R01641, EC 2.2.1.1). Catalysed by transketolase: K5I29_07830, K5I29_07835.
- D-Ribose 5-phosphate <=> 5-Phospho-alpha-D-ribose 1-diphosphate. ATP + D-Ribose 5-phosphate <=> AMP + 5-Phospho-alpha-D-ribose 1-diphosphate (R01049, EC 2.7.6.1). Catalysed by ribose-phosphate pyrophosphokinase: K5I29_12025.
- D-Ribose 5-phosphate <=> D-Ribulose 5-phosphate (R01056, EC 5.3.1.6). Catalysed by ribose 5-phosphate isomerase B: rpiB (K5I29_10455).
- D-Glyceraldehyde 3-phosphate + Sedoheptulose 7-phosphate <=> D-Erythrose 4-phosphate + D-Fructose 6-phosphate. Sedoheptulose 7-phosphate + D-Glyceraldehyde 3-phosphate <=> D-Erythrose 4-phosphate + D-Fructose 6-phosphate (R08575, EC 2.2.1.2). Catalysed by transaldolase: fsa (K5I29_04645).
- D-Fructose 6-phosphate <=> D-Fructose 1,6-bisphosphate. D-Fructose 1,6-bisphosphate + H2O <=> D-Fructose 6-phosphate + Orthophosphate (R00762, EC 3.1.3.11). Catalysed by fructose-1,6-bisphosphatase I: fbp (K5I29_12095).
- 2-Oxoadipate <=> Glutaryl-CoA. 2-Oxoadipate + CoA + NAD+ <=> Glutaryl-CoA + CO2 + NADH + H+ (R01933, EC 1.2.1.-). Catalysed by dihydrolipoyl dehydrogenase: lpdA; 2-oxoglutarate dehydrogenase E2 component (dihydrolipoamide succinyltransferase): K5I29_07500, odhB.
- Indole <=> L-Tryptophan. L-Serine + Indole <=> L-Tryptophan + H2O (R00674, EC 4.2.1.20). Catalysed by tryptophan synthase alpha chain: trpA; tryptophan synthase beta chain: trpB.
- S-Adenosyl-L-methionine <=> S-Adenosylmethioninamine. S-Adenosyl-L-methionine + H+ <=> S-Adenosylmethioninamine + CO2 (R00178, EC 4.1.1.50). Catalysed by S-adenosylmethionine decarboxylase: speD (K5I29_03460).
- L-Arginine <=> Agmatine. L-Arginine <=> Agmatine + CO2 (R00566, EC 4.1.1.19). Catalysed by arginine decarboxylase: K5I29_05290.
- Agmatine <=> Putrescine. Agmatine + H2O <=> Putrescine + Urea (R01157, EC 3.5.3.11). Catalysed by agmatinase: K5I29_08660.
- Propanoyl-CoA <=> (S)-Methylmalonyl-CoA. ATP + Propanoyl-CoA + HCO3- <=> ADP + Orthophosphate + (S)-Methylmalonyl-CoA (R01859, EC 6.4.1.3). Catalysed by propionyl-CoA carboxylase beta subunit: K5I29_07750.
- Prephenate <=> 3-(4-Hydroxyphenyl)pyruvate. Prephenate + NAD+ <=> 3-(4-Hydroxyphenyl)pyruvate + CO2 + NADH + H+ (R01728, EC 1.3.1.12). Catalysed by prephenate dehydrogenase: K5I29_06355.
- (S)-Malate <=> Oxaloacetate. (S)-Malate + Quinone <=> Oxaloacetate + Hydroquinone (R00361, EC 1.1.5.4). Catalysed by malate dehydrogenase (quinone): K5I29_07085.
- (S)-Malate <=> Fumarate. (S)-Malate <=> Fumarate + H2O (R01082, EC 4.2.1.2). Catalysed by fumarate hydratase, class I: K5I29_10580.
- D-Glucose 1-phosphate <=> alpha-D-Glucose 6-phosphate (R00959, EC 5.4.2.2). Catalysed by phosphoglucomutase: K5I29_01165.
- alpha-D-Glucose 6-phosphate <=> beta-D-Glucose 6-phosphate (R02739, EC 5.3.1.9). Catalysed by glucose-6-phosphate isomerase: pgi (K5I29_11815).
- alpha-D-Glucose 6-phosphate <=> beta-D-Fructose 6-phosphate (R02740, EC 5.3.1.9). Catalysed by glucose-6-phosphate isomerase: pgi.
- alpha-D-Glucose 6-phosphate <=> D-Fructose 6-phosphate (R13199, EC 5.3.1.9). Catalysed by glucose-6-phosphate isomerase: pgi.
- D-Glucose 1-phosphate <=> D-Glucose 6-phosphate (R08639, EC 5.4.2.2). Catalysed by phosphoglucomutase: K5I29_01165.
- D-Glucose 6-phosphate <=> D-Fructose 6-phosphate (R00771, EC 5.3.1.9). Catalysed by glucose-6-phosphate isomerase: pgi.
- Succinate <=> Succinyl-CoA. ATP + Succinate + CoA <=> ADP + Orthophosphate + Succinyl-CoA (R00405, EC 6.2.1.5). Catalysed by succinyl-CoA synthetase alpha subunit: sucD (K5I29_03675); succinyl-CoA synthetase beta subunit: sucC (K5I29_05680).
- Succinate <=> Fumarate. Quinone + Succinate <=> Hydroquinone + Fumarate (R02164, EC 1.3.5.1). Catalysed by succinate dehydrogenase flavoprotein subunit: K5I29_10115, K5I29_11475; succinate dehydrogenase iron-sulfur subunit: K5I29_10110, K5I29_11470; succinate dehydrogenase cytochrome b subunit: K5I29_10120, K5I29_11480.
- Succinate <=> Succinyl-CoA. Succinyl-CoA + Acetate <=> Acetyl-CoA + Succinate (R10343, EC 2.8.3.18). Catalysed by succinyl-CoA:acetate CoA-transferase: K5I29_03920.
- L-Threonine <=> Glycine. L-Threonine <=> Glycine + Acetaldehyde (R00751, EC 4.1.2.48). Catalysed by threonine aldolase: K5I29_03185.
- Links Echinenone and 3'-Hydroxyechinenone. Echinenone + 2 Reduced ferredoxin + H+ + Oxygen <=> 3'-Hydroxyechinenone + 2 Oxidized ferredoxin + H2O (R07561, EC 1.14.15.24). Catalysed by beta-carotene 3-hydroxylase: K5I29_06220.
- Links 3'-Hydroxyechinenone and Adonixanthin. 3'-Hydroxyechinenone + 2 Reduced ferredoxin + H+ + Oxygen <=> Adonixanthin + 2 Oxidized ferredoxin + H2O (R07569, EC 1.14.15.24). Catalysed by beta-carotene 3-hydroxylase: K5I29_06220.
- Echinenone <=> 3-Hydroxyechinenone. Echinenone + 2 Reduced ferredoxin + H+ + Oxygen <=> 3-Hydroxyechinenone + 2 Oxidized ferredoxin + H2O (R07562, EC 1.14.15.24). Catalysed by beta-carotene 3-hydroxylase: K5I29_06220.
- 3-Hydroxyechinenone <=> Adonixanthin. 3-Hydroxyechinenone + 2 Reduced ferredoxin + H+ + Oxygen <=> Adonixanthin + 2 Oxidized ferredoxin + H2O (R07570, EC 1.14.15.24). Catalysed by beta-carotene 3-hydroxylase: K5I29_06220.
- Fe-coproporphyrin III <=> Coproporphyrin III. Fe-coproporphyrin III + 2 H+ <=> Coproporphyrin III + Fe2+ (R11329, EC 4.99.1.9). Catalysed by protoporphyrin/coproporphyrin ferrochelatase: hemH.
- Aminofructose 6-phosphate <=> Iminoerythrose 4-phosphate. Aminofructose 6-phosphate + D-Ribose 5-phosphate <=> Iminoerythrose 4-phosphate + Sedoheptulose 7-phosphate (R06590, EC 2.2.1.1). Catalysed by transketolase: K5I29_07830, K5I29_07835.
- 4,4'-Diapolycopenedial <=> 4,4'-Diapolycopene-4,4'-dioate. 4,4'-Diapolycopenedial + 2 H2O + 2 Acceptor <=> 4,4'-Diapolycopene-4,4'-dioate + 2 Reduced acceptor (R11914, EC 1.2.99.10). Catalysed by 4,4'-diapolycopenoate synthase / 4,4'-diaponeurosporenal dehydrogenase: K5I29_07655.
- AMP <=> ADP. ATP + AMP <=> 2 ADP (R00127, EC 2.7.4.3). Catalysed by adenylate kinase: K5I29_01080.
- IMP <=> 1-(5'-Phosphoribosyl)-5-formamido-4-imidazolecarboxamide. IMP + H2O <=> 1-(5'-Phosphoribosyl)-5-formamido-4-imidazolecarboxamide (R01127, EC 3.5.4.10). Catalysed by phosphoribosylaminoimidazolecarboxamide formyltransferase / IMP cyclohydrolase: purH (K5I29_13035).
- IMP <=> Xanthosine 5'-phosphate. IMP + NAD+ + H2O <=> Xanthosine 5'-phosphate + NADH + H+ (R01130, EC 1.1.1.205). Catalysed by IMP dehydrogenase: guaB (K5I29_02035).
- Xanthosine 5'-phosphate <=> Xanthine. Xanthosine 5'-phosphate + Diphosphate <=> Xanthine + 5-Phospho-alpha-D-ribose 1-diphosphate (R02142, EC 2.4.2.8). Catalysed by hypoxanthine phosphoribosyltransferase: hpt (K5I29_01075).
- Xanthosine 5'-phosphate <=> Xanthosine. Xanthosine 5'-phosphate + H2O <=> Xanthosine + Orthophosphate (R02719, EC 3.1.3.5). Catalysed by 5'-nucleotidase: K5I29_04480; 5'/3'-nucleotidase: surE (K5I29_12985).
- Xanthosine <=> Xanthine. Xanthosine + Orthophosphate <=> Xanthine + alpha-D-Ribose 1-phosphate (R02297, EC 2.4.2.1). Catalysed by purine-nucleoside phosphorylase: K5I29_12235.
- L-Asparagine <=> L-Aspartate. L-Asparagine + H2O <=> L-Aspartate + Ammonia (R00485, EC 3.5.1.1). Catalysed by L-asparaginase: K5I29_03630, K5I29_12490.
- Sulfate <=> Adenylyl sulfate. ATP + Sulfate <=> Diphosphate + Adenylyl sulfate (R00529, EC 2.7.7.4). Catalysed by sulfate adenylyltransferase subunit 1: K5I29_12540; sulfate adenylyltransferase subunit 2: cysD (K5I29_12545).
- Ethanol <=> Acetaldehyde. Ethanol + NADP+ <=> Acetaldehyde + NADPH + H+ (R00746, EC 1.1.1.2). Catalysed by alcohol dehydrogenase (NADP+): K5I29_12275.
- 5-Phosphoribosylamine <=> 5-Phospho-alpha-D-ribose 1-diphosphate. 5-Phosphoribosylamine + Diphosphate + L-Glutamate <=> L-Glutamine + 5-Phospho-alpha-D-ribose 1-diphosphate + H2O (R01072, EC 2.4.2.14). Catalysed by amidophosphoribosyltransferase: K5I29_10275.
- L-Leucine <=> 4-Methyl-2-oxopentanoate. L-Leucine + H2O + NAD+ <=> 4-Methyl-2-oxopentanoate + Ammonia + NADH + H+ (R01088, EC 1.4.1.9). Catalysed by leucine dehydrogenase: K5I29_07285.
- L-Leucine <=> 4-Methyl-2-oxopentanoate. L-Leucine + 2-Oxoglutarate <=> 4-Methyl-2-oxopentanoate + L-Glutamate (R01090, EC 2.6.1.42). Catalysed by branched-chain amino acid aminotransferase: K5I29_04425, K5I29_07710.
- Butanoyl-CoA <=> Crotonoyl-CoA. Butanoyl-CoA + NAD+ <=> Crotonoyl-CoA + NADH + H+ (R01171, EC 1.3.1.44). Catalysed by enoyl-[acyl-carrier protein] reductase / trans-2-enoyl-CoA reductase (NAD+): K5I29_04850.
- N-Acetylornithine <=> N-Acetyl-L-glutamate 5-semialdehyde. N-Acetylornithine + 2-Oxoglutarate <=> N-Acetyl-L-glutamate 5-semialdehyde + L-Glutamate (R02283, EC 2.6.1.11). Catalysed by acetylornithine/N-succinyldiaminopimelate aminotransferase: K5I29_06805, K5I29_07430.
- (S)-3-Hydroxybutanoyl-CoA <=> Crotonoyl-CoA. (S)-3-Hydroxybutanoyl-CoA <=> Crotonoyl-CoA + H2O (R03026, EC 4.2.1.150). Catalysed by short-chain-enoyl-CoA hydratase: K5I29_10480.
- 5-Phosphoribosylamine <=> 5'-Phosphoribosylglycinamide. ATP + 5-Phosphoribosylamine + Glycine <=> ADP + Orthophosphate + 5'-Phosphoribosylglycinamide (R04144, EC 6.3.4.13). Catalysed by phosphoribosylamine---glycine ligase: purD (K5I29_10405).
- 5'-Phosphoribosylglycinamide <=> 5'-Phosphoribosyl-N-formylglycinamide. 10-Formyltetrahydrofolate + 5'-Phosphoribosylglycinamide <=> Tetrahydrofolate + 5'-Phosphoribosyl-N-formylglycinamide (R04325, EC 2.1.2.2). Catalysed by phosphoribosylglycinamide formyltransferase 1: K5I29_10260.
- 5'-Phosphoribosyl-N-formylglycinamide <=> 2-(Formamido)-N1-(5'-phosphoribosyl)acetamidine. ATP + 5'-Phosphoribosyl-N-formylglycinamide + L-Glutamine + H2O <=> ADP + Orthophosphate + 2-(Formamido)-N1-(5'-phosphoribosyl)acetamidine + L-Glutamate (R04463, EC 6.3.5.3). Catalysed by phosphoribosylformylglycinamidine synthase: purL (K5I29_02945).
- 2-(Formamido)-N1-(5'-phosphoribosyl)acetamidine <=> Aminoimidazole ribotide. ATP + 2-(Formamido)-N1-(5'-phosphoribosyl)acetamidine <=> ADP + Orthophosphate + Aminoimidazole ribotide (R04208, EC 6.3.3.1). Catalysed by phosphoribosylformylglycinamidine cyclo-ligase: K5I29_00940.
- Aminoimidazole ribotide <=> 5-Carboxyamino-1-(5-phospho-D-ribosyl)imidazole. ATP + Aminoimidazole ribotide + HCO3- <=> ADP + Orthophosphate + 5-Carboxyamino-1-(5-phospho-D-ribosyl)imidazole (R07404, EC 6.3.4.18). Catalysed by 5-(carboxyamino)imidazole ribonucleotide synthase: K5I29_01065.
- 5-Carboxyamino-1-(5-phospho-D-ribosyl)imidazole <=> 1-(5-Phospho-D-ribosyl)-5-amino-4-imidazolecarboxylate (R07405, EC 5.4.99.18). Catalysed by 5-(carboxyamino)imidazole ribonucleotide mutase: purE (K5I29_01060).
- 1-(5-Phospho-D-ribosyl)-5-amino-4-imidazolecarboxylate <=> 1-(5'-Phosphoribosyl)-5-amino-4-(N-succinocarboxamide)-imidazole. ATP + 1-(5-Phospho-D-ribosyl)-5-amino-4-imidazolecarboxylate + L-Aspartate <=> ADP + Orthophosphate + 1-(5'-Phosphoribosyl)-5-amino-4-(N-succinocarboxamide)-imidazole (R04591, EC 6.3.2.6). Catalysed by phosphoribosylaminoimidazole-succinocarboxamide synthase: K5I29_02840.
- 1-(5'-Phosphoribosyl)-5-amino-4-(N-succinocarboxamide)-imidazole <=> 1-(5'-Phosphoribosyl)-5-amino-4-imidazolecarboxamide. 1-(5'-Phosphoribosyl)-5-amino-4-(N-succinocarboxamide)-imidazole <=> Fumarate + 1-(5'-Phosphoribosyl)-5-amino-4-imidazolecarboxamide (R04559, EC 4.3.2.2). Catalysed by adenylosuccinate lyase: purB (K5I29_01855).
- 1-(5'-Phosphoribosyl)-5-amino-4-imidazolecarboxamide <=> 1-(5'-Phosphoribosyl)-5-formamido-4-imidazolecarboxamide. 10-Formyltetrahydrofolate + 1-(5'-Phosphoribosyl)-5-amino-4-imidazolecarboxamide <=> Tetrahydrofolate + 1-(5'-Phosphoribosyl)-5-formamido-4-imidazolecarboxamide (R04560, EC 2.1.2.3). Catalysed by phosphoribosylaminoimidazolecarboxamide formyltransferase / IMP cyclohydrolase: purH.
- 2-Octaprenyl-6-methoxy-1,4-benzoquinone <=> 2-Octaprenyl-3-methyl-6-methoxy-1,4-benzoquinone. 2-Octaprenyl-6-methoxy-1,4-benzoquinone + S-Adenosyl-L-methionine <=> 2-Octaprenyl-3-methyl-6-methoxy-1,4-benzoquinone + S-Adenosyl-L-homocysteine (R04990). Catalysed by demethylmenaquinone methyltransferase / 2-methoxy-6-polyprenyl-1,4-benzoquinol methylase: ubiE.
- Prephytoene diphosphate <=> all-trans-Phytoene + Diphosphate (R07270, EC 2.5.1.32). Catalysed by 15-cis-phytoene synthase: K5I29_06215.
- Enzyme N6-(dihydrolipoyl)lysine + NAD+ <=> Enzyme N6-(lipoyl)lysine + NADH + H+ (R07618, EC 1.8.1.4). Catalysed by dihydrolipoyl dehydrogenase: lpdA.

Name of this pathway: Biosynthesis of secondary metabolites - Flavobacterium agricola
KEGG pathway fag01110

[Modules complete in this genome]
- Tryptophan biosynthesis, chorismate => tryptophan (M00023)
- C10-C20 isoprenoid biosynthesis, bacteria (M00364)
- Pantothenate biosynthesis, valine/L-aspartate => pantothenate (M00119)
- Heme biosynthesis, plants and bacteria, glutamate => heme (M00121)
- Lycopene biosynthesis, geranylgeranyl-PP => lycopene (M00097)
- dTDP-L-Rha biosynthesis, Glc-1P => dTDP-L-Rha (M00793)

[Related pathways]
- Glycolysis / Gluconeogenesis; Citrate cycle (TCA cycle); Pentose phosphate pathway; Mycolic acid biosynthesis; Ubiquinone and other terpenoid-quinone biosynthesis; Arginine biosynthesis; Purine metabolism; Alanine, aspartate and glutamate metabolism; Glycine, serine and threonine metabolism; Monobactam biosynthesis; Cysteine and methionine metabolism; Valine, leucine and isoleucine degradation; Valine, leucine and isoleucine biosynthesis; Lysine biosynthesis; Histidine metabolism; Tryptophan metabolism; Phenylalanine, tyrosine and tryptophan biosynthesis; Novobiocin biosynthesis; Cyanoamino acid metabolism; Starch and sucrose metabolism; Streptomycin biosynthesis; Polyketide sugar unit biosynthesis; Acarbose and validamycin biosynthesis; Glycerophospholipid metabolism; alpha-Linolenic acid metabolism; Glyoxylate and dicarboxylate metabolism; Butanoate metabolism; Riboflavin metabolism; Pantothenate and CoA biosynthesis; Porphyrin metabolism; Terpenoid backbone biosynthesis; Carotenoid biosynthesis
